A KEGG organism pathway
Organism: Staphylococcus aureus USA300-ISMMS1 (MRSA) (Prokaryotes > Bacteria > Bacilli > Staphylococcus)
The steps and any description are KEGG's general ones. This genome's genes are matched to them by orthology.

Reaction sequence 1:
Step 1: L-Ornithine <=> L-Glutamate 5-semialdehyde. L-Ornithine + 2-Oxoglutarate <=> L-Glutamate 5-semialdehyde + L-Glutamate (R00667, EC 2.6.1.13). Catalysed by ornithine--oxo-acid transaminase: rocD (AZ30_00960), rocD (AZ30_04545).
Step 2: L-Glutamate 5-semialdehyde <=> (S)-1-Pyrroline-5-carboxylate. L-Glutamate 5-semialdehyde <=> (S)-1-Pyrroline-5-carboxylate + H2O (R03314). Non-enzymatic.
Step 3: (S)-1-Pyrroline-5-carboxylate <=> L-Proline. L-Proline + NAD+ <=> (S)-1-Pyrroline-5-carboxylate + NADH + H+ (R01248, EC 1.5.1.2). Catalysed by pyrroline-5-carboxylate reductase: AZ30_07670. Alternatively: L-Proline + NADP+ <=> (S)-1-Pyrroline-5-carboxylate + NADPH + H+ (R01251, EC 1.5.1.2). Catalysed by pyrroline-5-carboxylate reductase: AZ30_07670.
Step 4: L-Proline => (S)-1-Pyrroline-5-carboxylate. L-Proline + Quinone <=> (S)-1-Pyrroline-5-carboxylate + Hydroquinone (R01253, EC 1.5.5.2). Catalysed by proline dehydrogenase: AZ30_08935.

Further reactions:
N4-Acetylaminobutanal => 4-Acetamidobutanoate. N4-Acetylaminobutanal + NAD+ + H2O <=> 4-Acetamidobutanoate + NADH + H+ (R05050, EC 1.2.1.3). Catalysed by aldehyde dehydrogenase (NAD+): AZ30_00875, AZ30_11205.
L-Glutamate 5-semialdehyde => L-Glutamate. L-Glutamate 5-semialdehyde + NADP+ + H2O <=> L-Glutamate + NADPH + H+ (R13148, EC 1.2.1.88). Catalysed by 1-pyrroline-5-carboxylate dehydrogenase: AZ30_13385.
L-Arginine => L-Ornithine. L-Arginine + H2O <=> L-Ornithine + Urea (R00551, EC 3.5.3.1). Catalysed by arginase: AZ30_11400.
N(omega)-Hydroxyarginine => Nitric oxide. 2 N(omega)-Hydroxyarginine + Reduced flavodoxin + 2 Oxygen <=> 2 L-Citrulline + 2 Nitric oxide + Oxidized flavodoxin + 2 H2O (R11713, EC 1.14.14.47). Catalysed by nitric-oxide synthase, bacterial: AZ30_10205.
L-Arginine => N(omega)-Hydroxyarginine. 2 L-Arginine + 2 Reduced flavodoxin + 2 Oxygen <=> 2 N(omega)-Hydroxyarginine + 2 Oxidized flavodoxin + 2 H2O (R11712, EC 1.14.14.47). Catalysed by nitric-oxide synthase, bacterial: AZ30_10205.
4-Aminobutyraldehyde => 4-Aminobutanoate. 4-Aminobutyraldehyde + NADP+ + H2O <=> 4-Aminobutanoate + NADPH + H+ (R01986, EC 1.2.1.3). Catalysed by aldehyde dehydrogenase (NAD+): AZ30_00875, AZ30_11205.
4-Aminobutyraldehyde => 4-Aminobutanoate. 4-Aminobutyraldehyde + NAD+ + H2O <=> 4-Aminobutanoate + NADH + H+ (R02549, EC 1.2.1.3). Catalysed by aldehyde dehydrogenase (NAD+): AZ30_00875, AZ30_11205.
Putrescine => N-Acetylputrescine. Acetyl-CoA + Putrescine <=> CoA + N-Acetylputrescine (R01154, EC 2.3.1.57). Catalysed by diamine N-acetyltransferase: AZ30_00280.
L-Glutamate 5-semialdehyde => L-Glutamate. L-Glutamate 5-semialdehyde + NAD+ + H2O <=> L-Glutamate + NADH + H+ (R00245, EC 1.2.1.88). Catalysed by 1-pyrroline-5-carboxylate dehydrogenase: AZ30_13385.
(S)-1-Pyrroline-5-carboxylate => L-Glutamate. (S)-1-Pyrroline-5-carboxylate + NAD+ + 2 H2O <=> L-Glutamate + NADH + H+ (R00707, EC 1.2.1.88). Catalysed by 1-pyrroline-5-carboxylate dehydrogenase: AZ30_13385.
L-1-Pyrroline-3-hydroxy-5-carboxylate => Hydroxyproline. Hydroxyproline + NAD+ <=> L-1-Pyrroline-3-hydroxy-5-carboxylate + NADH + H+ (R03291, EC 1.5.1.2). Catalysed by pyrroline-5-carboxylate reductase: AZ30_07670.
L-1-Pyrroline-3-hydroxy-5-carboxylate => Hydroxyproline. Hydroxyproline + NADP+ <=> L-1-Pyrroline-3-hydroxy-5-carboxylate + NADPH + H+ (R03293, EC 1.5.1.2). Catalysed by pyrroline-5-carboxylate reductase: AZ30_07670.
L-4-Hydroxyglutamate semialdehyde => L-erythro-4-Hydroxyglutamate. L-erythro-4-Hydroxyglutamate + NADH + H+ <=> L-4-Hydroxyglutamate semialdehyde + NAD+ + H2O (R05051, EC 1.2.1.88). Catalysed by 1-pyrroline-5-carboxylate dehydrogenase: AZ30_13385.
L-erythro-4-Hydroxyglutamate => (4R)-4-Hydroxy-2-oxoglutarate. D-Aspartate + (4R)-4-Hydroxy-2-oxoglutarate <=> Oxaloacetate + L-erythro-4-Hydroxyglutamate (R05053, EC 2.6.1.21). Catalysed by D-alanine transaminase: AZ30_08855.
L-1-Pyrroline-3-hydroxy-5-carboxylate => L-erythro-4-Hydroxyglutamate. L-1-Pyrroline-3-hydroxy-5-carboxylate + NAD+ + 2 H2O <=> L-erythro-4-Hydroxyglutamate + NADH + H+ (R04444, EC 1.2.1.88). Catalysed by 1-pyrroline-5-carboxylate dehydrogenase: AZ30_13385.
L-1-Pyrroline-3-hydroxy-5-carboxylate => L-erythro-4-Hydroxyglutamate. L-1-Pyrroline-3-hydroxy-5-carboxylate + NADP+ + 2 H2O <=> L-erythro-4-Hydroxyglutamate + NADPH + H+ (R04445, EC 1.2.1.88). Catalysed by 1-pyrroline-5-carboxylate dehydrogenase: AZ30_13385.

Name of this pathway: Arginine and proline metabolism - Staphylococcus aureus USA300-ISMMS1 (MRSA)
KEGG pathway saui00330
Class: Metabolism > Amino acid metabolism

Modules complete in this genome:
Proline degradation, proline => glutamate (M00970)
Proline metabolism (M00972)
